One subsystem of S24_minglc_871_04-11-2021 (andreas-wagner-uzh/community-assembly-2022), a genome-scale metabolic model of an organism or community that the file does not name: 3 reactions.
The model file names no subsystems; reactions are grouped by the subsystem or pathway that their identifiers have in BiGG, VMH, KEGG or MetaCyc, so a group may be only a fragment of its pathway.

1. Bilirubin:NADP+ oxidoreductase
   NADPH + H+ + Biliverdin => NADP + Bilirubin  (cytosol)

2. Bilirubin:NAD+ oxidoreductase
   NADH + H+ + Biliverdin => NAD + Bilirubin  (cytosol)

3. rxn07589
   S-Adenosyl-L-methionine + Cobalt-precorrin 7 => CO2 + S-Adenosyl-homocysteine + Cobalt-precorrin 8  (cytosol)

Subsystem: Porphyrin and chlorophyll metabolism